Metabolic pathways - Mesorhizobium sp. WSM4906 (part 5 of 5)
KEGG pathway mewm01100
Organism: Mesorhizobium sp. WSM4906 (Prokaryotes > Bacteria > Alphaproteobacteria > Mesorhizobium)
The steps and any description are KEGG's general ones. This genome's genes are matched to them by orthology.
Only part of this genome's gene assignments is listed here.

Further reactions:
- Nicotinate D-ribonucleotide <=> Nicotinate D-ribonucleoside. Nicotinate D-ribonucleotide + H2O <=> Nicotinate D-ribonucleoside + Orthophosphate (R03346, EC 3.1.3.5). Catalysed by 5'/3'-nucleotidase: surE.
- NAD+ <=> NADP+. NADPH + NAD+ <=> NADP+ + NADH (R00112, EC 1.6.1.1). Catalysed by NAD(P) transhydrogenase: sthA (QAZ22_22265).
- dGDP <=> dGTP. dGTP + Pyruvate <=> dGDP + Phosphoenolpyruvate (R01858, EC 2.7.1.40). Catalysed by pyruvate kinase: pyk.
- dGDP <=> dGMP. ATP + dGMP <=> ADP + dGDP (R02090, EC 2.7.4.8). Catalysed by guanylate kinase: gmk.
- dCDP <=> dCMP. ATP + dCMP <=> ADP + dCDP (R01665, EC 2.7.4.25). Catalysed by CMP/dCMP kinase: cmk.
- L-Alanine <=> Pyruvate. L-Alanine + NAD+ + H2O <=> Pyruvate + Ammonia + NADH + H+ (R00396, EC 1.4.1.1). Catalysed by alanine dehydrogenase: ald (QAZ22_21055).
- L-Alanine <=> D-Alanine (R00401, EC 5.1.1.1). Catalysed by alanine racemase: alr (QAZ22_07595).
- 2,3-Dihydroxytoluene <=> 2-Hydroxy-6-keto-2,4-heptadienoate. 2,3-Dihydroxytoluene + Oxygen <=> 2-Hydroxy-6-keto-2,4-heptadienoate (R04089, EC 1.13.11.2). Catalysed by catechol 2,3-dioxygenase: QAZ22_19440.
- Formate <=> CO2. Formate + NAD+ <=> H+ + CO2 + NADH (R00519, EC 1.17.1.9). Catalysed by formate dehydrogenase major subunit: fdhF (QAZ22_00710), fdnG (QAZ22_31450).
- D-Arginine <=> 5-Guanidino-2-oxopentanoate. D-Arginine + 2-Oxo acid <=> 5-Guanidino-2-oxopentanoate + D-Amino acid (R02924, EC 2.6.1.21). Catalysed by D-alanine transaminase: QAZ22_21225.
- Indole <=> L-Tryptophan. L-Serine + Indole <=> L-Tryptophan + H2O (R00674, EC 4.2.1.20). Catalysed by tryptophan synthase alpha chain: trpA.
- Pyridoxal phosphate <=> Pyridoxamine phosphate. Pyridoxamine phosphate + H2O + Oxygen <=> Pyridoxal phosphate + Ammonia + Hydrogen peroxide (R00277, EC 1.4.3.5). Catalysed by pyridoxamine 5'-phosphate oxidase: pdxH.
- Pyridoxamine phosphate <=> Pyridoxamine. ATP + Pyridoxamine <=> ADP + Pyridoxamine phosphate (R02493, EC 2.7.1.35). Catalysed by pyridoxine kinase: pdxY.
- 2-Dehydro-3-deoxy-D-gluconate <=> (4S)-4,6-Dihydroxy-2,5-dioxohexanoate. 2-Dehydro-3-deoxy-D-gluconate + NAD+ <=> (4S)-4,6-Dihydroxy-2,5-dioxohexanoate + NADH + H+ (R01542, EC 1.1.1.127). Catalysed by 2-dehydro-3-deoxy-D-gluconate 5-dehydrogenase: kduD (QAZ22_05600).
- Tryptamine <=> Indole-3-acetaldehyde. Tryptamine + H2O + Oxygen <=> Indole-3-acetaldehyde + Ammonia + Hydrogen peroxide (R02173, EC 1.4.3.4). Catalysed by monoamine oxidase: QAZ22_08810.
- Thymine <=> Thymidine. Thymidine + Orthophosphate <=> Thymine + 2-Deoxy-D-ribose 1-phosphate (R01570, EC 2.4.2.4). Catalysed by thymidine phosphorylase: deoA (QAZ22_11240).
- dTTP <=> dTMP. dTTP + H2O <=> dTMP + Diphosphate (R11323, EC 3.6.1.9). Catalysed by nucleoside triphosphate diphosphatase: mazG.
- Thymidine <=> dTMP. dTMP + H2O <=> Thymidine + Orthophosphate (R01569, EC 3.1.3.5). Catalysed by 5'/3'-nucleotidase: surE.
- 7,8-Diaminononanoate <=> 8-Amino-7-(carboxyamino)nonanoate. 7,8-Diaminononanoate + CO2 <=> 8-Amino-7-(carboxyamino)nonanoate (R12933, EC 6.3.3.3). Catalysed by dethiobiotin synthetase: bioD.
- Urea-1-carboxylate <=> CO2. Urea-1-carboxylate + H2O <=> 2 CO2 + 2 Ammonia (R00005, EC 3.5.1.54). Catalysed by allophanate hydrolase: atzF (QAZ22_09860).
- Urea <=> HCO3-. Urea + 2 H2O <=> HCO3- + 2 Ammonia (R13420, EC 3.5.1.5). Catalysed by urease subunit alpha: ureC (QAZ22_02345); urease subunit gamma: QAZ22_02375.
- Tetrahydrobiopterin <=> 4a-Hydroxytetrahydrobiopterin. L-Phenylalanine + Tetrahydrobiopterin + Oxygen <=> L-Tyrosine + 4a-Hydroxytetrahydrobiopterin (R07211, EC 1.14.16.1). Catalysed by phenylalanine-4-hydroxylase: phhA.
- Tyramine <=> 4-Hydroxyphenylacetaldehyde. Tyramine + H2O + Oxygen <=> 4-Hydroxyphenylacetaldehyde + Ammonia + Hydrogen peroxide (R02382, EC 1.4.3.4). Catalysed by monoamine oxidase: QAZ22_08810.
- Reduced FMN <=> FMN. Reduced FMN + NADP+ <=> FMN + NADPH + H+ (R05706, EC 1.5.1.38). Catalysed by FMN reductase: msuE.
- Formaldehyde <=> S-(Hydroxymethyl)glutathione. Glutathione + Formaldehyde <=> S-(Hydroxymethyl)glutathione (R06982, EC 4.4.1.22). Catalysed by S-(hydroxymethyl)glutathione synthase: gfa (QAZ22_15420), gfa (QAZ22_18580).
- S-Formylglutathione <=> Formate. S-Formylglutathione + H2O <=> Formate + Glutathione (R00527, EC 3.1.2.12). Catalysed by S-formylglutathione hydrolase: fghA (QAZ22_29925).
- Methylamine <=> N-Methyl-L-glutamate. Methylamine + L-Glutamate <=> Ammonia + N-Methyl-L-glutamate (R01586, EC 2.1.1.21). Catalysed by methylamine---glutamate N-methyltransferase subunit B: QAZ22_29305.
- N-Methyl-L-glutamate <=> Formaldehyde. N-Methyl-L-glutamate + Acceptor + H2O <=> L-Glutamate + Formaldehyde + Reduced acceptor (R00609, EC 1.5.99.5). Catalysed by methylglutamate dehydrogenase subunit B: QAZ22_29325.
- Molybdoenzyme molybdenum cofactor <=> Guanylyl molybdenum cofactor. Molybdoenzyme molybdenum cofactor + GTP <=> Guanylyl molybdenum cofactor + Diphosphate (R11581, EC 2.7.7.77). Catalysed by molybdenum cofactor guanylyltransferase: mobA (QAZ22_21570).
- Dopamine <=> 3,4-Dihydroxyphenylacetaldehyde. Dopamine + H2O + Oxygen <=> 3,4-Dihydroxyphenylacetaldehyde + Ammonia + Hydrogen peroxide (R04300, EC 1.4.3.4). Catalysed by monoamine oxidase: QAZ22_08810.
- 3-Methoxytyramine <=> 3-Methoxy-4-hydroxyphenylacetaldehyde. 3-Methoxytyramine + H2O + Oxygen <=> 3-Methoxy-4-hydroxyphenylacetaldehyde + Hydrogen peroxide + Ammonia (R04890, EC 1.4.3.4). Catalysed by monoamine oxidase: QAZ22_08810.
- 5-Oxoproline <=> L-Glutamate. ATP + 5-Oxoproline + 2 H2O <=> ADP + Orthophosphate + L-Glutamate (R00251, EC 3.5.2.9). Catalysed by 5-oxoprolinase (ATP-hydrolysing) subunit A: QAZ22_13970.
- Propanoate <=> Propanoyl-CoA. Acetyl-CoA + Propanoate <=> Acetate + Propanoyl-CoA (R00928, EC 2.8.3.1). Catalysed by propionate CoA-transferase: QAZ22_11490.
- Glycerone <=> Glycerone phosphate. Phosphoenolpyruvate + Glycerone <=> Pyruvate + Glycerone phosphate (R01012, EC 2.7.1.121). Catalysed by phosphoenolpyruvate---glycerone phosphotransferase subunit DhaK: dhaK (QAZ22_01130); phosphoenolpyruvate---glycerone phosphotransferase subunit DhaL: dhaL (QAZ22_01105); phosphoenolpyruvate---glycerone phosphotransferase subunit DhaM: dhaM (QAZ22_01110).
- 4-Aminobutyraldehyde <=> 4-Aminobutanoate. 4-Aminobutyraldehyde + NADP+ + H2O <=> 4-Aminobutanoate + NADPH + H+ (R01986, EC 1.2.1.3). Catalysed by aldehyde dehydrogenase (NAD+): QAZ22_22800.
- 4-Aminobutyraldehyde <=> 4-Aminobutanoate. 4-Aminobutyraldehyde + NAD+ + H2O <=> 4-Aminobutanoate + NADH + H+ (R02549, EC 1.2.1.3). Catalysed by aldehyde dehydrogenase (NAD+): QAZ22_22800.
- L-Noradrenaline <=> 3,4-Dihydroxymandelaldehyde. L-Noradrenaline + H2O + Oxygen <=> 3,4-Dihydroxymandelaldehyde + Ammonia + Hydrogen peroxide (R02532, EC 1.4.3.4). Catalysed by monoamine oxidase: QAZ22_08810.
- 3,4-Dihydroxymandelaldehyde <=> L-Adrenaline. L-Adrenaline + H2O + Oxygen <=> 3,4-Dihydroxymandelaldehyde + Methylamine + Hydrogen peroxide (R02919, EC 1.4.3.4). Catalysed by monoamine oxidase: QAZ22_08810.
- L-Metanephrine <=> 3-Methoxy-4-hydroxyphenylglycolaldehyde. L-Metanephrine + H2O + Oxygen <=> 3-Methoxy-4-hydroxyphenylglycolaldehyde + Hydrogen peroxide + Methylamine (R04894, EC 1.4.3.4). Catalysed by monoamine oxidase: QAZ22_08810.
- 3,4-Dihydroxymandelaldehyde <=> 3,4-Dihydroxyphenylethyleneglycol. 3,4-Dihydroxyphenylethyleneglycol + NAD+ <=> 3,4-Dihydroxymandelaldehyde + NADH + H+ (R04880, EC 1.1.1.1). Catalysed by alcohol dehydrogenase, propanol-preferring: QAZ22_11115.
- L-Normetanephrine <=> 3-Methoxy-4-hydroxyphenylglycolaldehyde. L-Normetanephrine + H2O + Oxygen <=> 3-Methoxy-4-hydroxyphenylglycolaldehyde + Ammonia + Hydrogen peroxide (R04893, EC 1.4.3.4). Catalysed by monoamine oxidase: QAZ22_08810.
- Creatinine <=> Creatine. Creatinine + H2O <=> Creatine (R01884, EC 3.5.2.10). Catalysed by creatinine amidohydrolase: QAZ22_17220.
- L-Glutamate 5-semialdehyde <=> L-Glutamate. L-Glutamate 5-semialdehyde + NAD+ + H2O <=> L-Glutamate + NADH + H+ (R00245, EC 1.2.1.88). Catalysed by RHH-type transcriptional regulator, proline utilization regulon repressor / proline dehydrogenase / delta 1-pyrroline-5-carboxylate dehydrogenase: putA.
- 3'-Phosphoadenylyl sulfate <=> Adenylyl sulfate. 3'-Phosphoadenylyl sulfate + H2O <=> Adenylyl sulfate + Orthophosphate (R00508, EC 3.1.3.7). Catalysed by 3'(2'), 5'-bisphosphate nucleotidase: cysQ (QAZ22_27940).
- D-Tagatose <=> D-Tagatose 6-phosphate. ATP + D-Tagatose <=> ADP + D-Tagatose 6-phosphate (R02927, EC 2.7.1.101). Catalysed by tagatose kinase: QAZ22_29605.
- sn-Glycerol 3-phosphate <=> Glycerone phosphate. sn-Glycerol 3-phosphate + NAD+ <=> Glycerone phosphate + NADH + H+ (R00842, EC 1.1.1.94). Catalysed by glycerol-3-phosphate dehydrogenase (NAD(P)+): QAZ22_04995.
- sn-Glycerol 3-phosphate <=> Glycerone phosphate. sn-Glycerol 3-phosphate + NADP+ <=> Glycerone phosphate + NADPH + H+ (R00844, EC 1.1.1.94). Catalysed by glycerol-3-phosphate dehydrogenase (NAD(P)+): QAZ22_04995.
- sn-Glycerol 3-phosphate <=> Glycerol. ATP + Glycerol <=> ADP + sn-Glycerol 3-phosphate (R00847, EC 2.7.1.30). Catalysed by glycerol kinase: glpK (QAZ22_20140).
- sn-Glycerol 3-phosphate <=> Glycerone phosphate. sn-Glycerol 3-phosphate + FAD <=> Glycerone phosphate + FADH2 (R00848, EC 1.1.5.3). Catalysed by glycerol-3-phosphate dehydrogenase: glpD (QAZ22_20105).
- sn-Glycerol 3-phosphate <=> 1-Acyl-sn-glycerol 3-phosphate. Acyl phosphate + sn-Glycerol 3-phosphate <=> 1-Acyl-sn-glycerol 3-phosphate + Orthophosphate (R12241, EC 2.3.1.275). Catalysed by acyl phosphate:glycerol-3-phosphate acyltransferase: plsY (QAZ22_20175).
- N-Acetyl-D-glucosamine 6-phosphate <=> D-Glucosamine 6-phosphate. N-Acetyl-D-glucosamine 6-phosphate + H2O <=> D-Glucosamine 6-phosphate + Acetate (R02059, EC 3.5.1.25). Catalysed by N-acetylglucosamine-6-phosphate deacetylase: nagA (QAZ22_02040).
- CDP-diacylglycerol <=> Phosphatidylglycerophosphate. CDP-diacylglycerol + sn-Glycerol 3-phosphate <=> CMP + Phosphatidylglycerophosphate (R01801, EC 2.7.8.5). Catalysed by CDP-diacylglycerol---glycerol-3-phosphate 3-phosphatidyltransferase: pgsA (QAZ22_26080).
- D-Glucose 6-phosphate <=> D-Fructose 6-phosphate (R00771, EC 5.3.1.9). Catalysed by glucose-6-phosphate isomerase: pgi.
- D-Ornithine <=> 5-Amino-2-oxopentanoic acid. D-Ornithine + 2-Oxo acid <=> 5-Amino-2-oxopentanoic acid + D-Amino acid (R02459, EC 2.6.1.21). Catalysed by D-alanine transaminase: QAZ22_21225.
- Glutathione <=> Cys-Gly. Glutathione + H2O <=> Cys-Gly + L-Glutamate (R00494, EC 3.4.19.13). Catalysed by gamma-glutamyltranspeptidase / glutathione hydrolase: ggt (QAZ22_29050), ggt (QAZ22_31720).
- Cys-Gly <=> Glycine + L-Cysteine. Cys-Gly + H2O <=> L-Cysteine + Glycine (R00899, EC 3.4.11.1, 3.4.11.2). Catalysed by leucyl aminopeptidase: QAZ22_32090; aminopeptidase N: pepN (QAZ22_27010).
- Glutathione <=> (5-L-Glutamyl)-L-amino acid. Glutathione + L-Amino acid <=> Cys-Gly + (5-L-Glutamyl)-L-amino acid (R01262, EC 2.3.2.2). Catalysed by gamma-glutamyltranspeptidase / glutathione hydrolase: ggt.
- R-S-Glutathione <=> R-S-Cysteinylglycine. R-S-Glutathione + H2O <=> R-S-Cysteinylglycine + L-Glutamate (R03916, EC 2.3.2.2). Catalysed by gamma-glutamyltranspeptidase / glutathione hydrolase: ggt.
- R-S-Cysteinylglycine <=> S-Substituted L-cysteine. R-S-Cysteinylglycine + H2O <=> S-Substituted L-cysteine + Glycine (R04951, EC 3.4.11.1, 3.4.11.2). Catalysed by leucyl aminopeptidase: QAZ22_32090; aminopeptidase N: pepN.
- Peptide <=> L-Proline. Peptide + H2O <=> L-Proline + Peptide (R00135, EC 3.4.11.5). Catalysed by proline iminopeptidase: pip (QAZ22_26610).
- ITP <=> IMP. ITP + H2O <=> IMP + Diphosphate (R00720, EC 3.6.1.66). Catalysed by XTP/dITP diphosphohydrolase: rdgB; nucleoside triphosphate diphosphatase: mazG.
- ITP <=> IDP. ATP + IDP <=> ADP + ITP (R00722, EC 2.7.4.6). Catalysed by nucleoside-diphosphate kinase: ndk.
- Ethanol <=> Acetaldehyde. Ethanol + NAD+ <=> Acetaldehyde + NADH + H+ (R00754, EC 1.1.1.1). Catalysed by alcohol dehydrogenase, propanol-preferring: QAZ22_11115.
- D-Ribose <=> D-Ribose 5-phosphate. ATP + D-Ribose <=> ADP + D-Ribose 5-phosphate (R01051, EC 2.7.1.15). Catalysed by ribokinase: QAZ22_10540.
- Acyl-[acyl-carrier protein] <=> trans-2,3-Dehydroacyl-[acyl-carrier protein]. Acyl-[acyl-carrier protein] + NADP+ <=> trans-2,3-Dehydroacyl-[acyl-carrier protein] + NADPH + H+ (R01404, EC 1.3.1.10). Catalysed by enoyl-[acyl-carrier protein] reductase I: fabI.
- D-Xylonate <=> 2-Dehydro-3-deoxy-D-xylonate. D-Xylonate <=> 2-Dehydro-3-deoxy-D-xylonate + H2O (R02429, EC 4.2.1.82). Catalysed by xylonate dehydratase: QAZ22_00665.
- D-Xylose <=> D-Xylulose (R01432, EC 5.3.1.5). Catalysed by xylose isomerase: xylA.
- Cob(I)alamin <=> Cobamide coenzyme. ATP + Cob(I)alamin <=> Triphosphate + Cobamide coenzyme (R01492, EC 2.5.1.17). Catalysed by cob(I)alamin adenosyltransferase: cobO.
- Deoxycytidine <=> dCMP. dCMP + H2O <=> Deoxycytidine + Orthophosphate (R01664, EC 3.1.3.5). Catalysed by 5'/3'-nucleotidase: surE.
- Pyridoxal <=> Pyridoxamine. Pyridoxamine + H2O + Oxygen <=> Pyridoxal + Ammonia + Hydrogen peroxide (R01710, EC 1.4.3.5). Catalysed by pyridoxamine 5'-phosphate oxidase: pdxH.
- Pyridoxal <=> Pyridoxine. Pyridoxine + Oxygen <=> Pyridoxal + Hydrogen peroxide (R01711, EC 1.4.3.5). Catalysed by pyridoxamine 5'-phosphate oxidase: pdxH.
- (R)-S-Lactoylglutathione <=> (R)-Lactate. (R)-S-Lactoylglutathione + H2O <=> Glutathione + (R)-Lactate (R01736, EC 3.1.2.6). Catalysed by hydroxyacylglutathione hydrolase: QAZ22_13090.
- Imidazole-4-acetaldehyde <=> Imidazole-4-acetate. Imidazole-4-acetaldehyde + NAD+ + H2O <=> Imidazole-4-acetate + NADH + H+ (R04065, EC 1.2.1.3). Catalysed by aldehyde dehydrogenase (NAD+): QAZ22_22800.
- N-Methylhistamine <=> Methylimidazole acetaldehyde. N-Methylhistamine + H2O + Oxygen <=> Methylimidazole acetaldehyde + Ammonia + Hydrogen peroxide (R04674, EC 1.4.3.4). Catalysed by monoamine oxidase: QAZ22_08810.
- Mannitol <=> D-Mannitol 1-phosphate. D-Mannitol 1-phosphate + H2O <=> Mannitol + Orthophosphate (R02167, EC 3.1.3.22). Catalysed by mannitol-1-/sugar-/sorbitol-6-phosphatase: QAZ22_05435.
- Nicotinamide-beta-riboside <=> Nicotinamide D-ribonucleotide. Nicotinamide D-ribonucleotide + H2O <=> Nicotinamide-beta-riboside + Orthophosphate (R02323, EC 3.1.3.5). Catalysed by 5'/3'-nucleotidase: surE.
- Nicotinamide D-ribonucleotide <=> NAD+. NAD+ + H2O <=> AMP + Nicotinamide D-ribonucleotide (R00103, EC 3.6.1.22, 3.6.1.9). Catalysed by NAD+ diphosphatase: nudC; nucleoside triphosphate diphosphatase: mazG.
- L-Rhamnose <=> L-Rhamnulose (R02437, EC 5.3.1.14). Catalysed by L-rhamnose isomerase / sugar isomerase: rhaI (QAZ22_31725).
- Deoxycytidine <=> Deoxyuridine. Deoxycytidine + H2O <=> Deoxyuridine + Ammonia (R02485, EC 3.5.4.5). Catalysed by cytidine deaminase: cdd.
- Deoxyuridine <=> dUMP. dUMP + H2O <=> Deoxyuridine + Orthophosphate (R02102, EC 3.1.3.5). Catalysed by 5'/3'-nucleotidase: surE.
- Deoxyuridine <=> Uracil. Deoxyuridine + Orthophosphate <=> Uracil + 2-Deoxy-D-ribose 1-phosphate (R02484, EC 2.4.2.4). Catalysed by thymidine phosphorylase: deoA.
- beta-D-Fructose 6-phosphate <=> alpha-D-Glucose 6-phosphate. alpha-D-Glucose 6-phosphate <=> beta-D-Fructose 6-phosphate (R02740, EC 5.3.1.9). Catalysed by glucose-6-phosphate isomerase: pgi.
- 2-Deoxy-D-ribose 5-phosphate <=> D-Glyceraldehyde 3-phosphate. 2-Deoxy-D-ribose 5-phosphate <=> D-Glyceraldehyde 3-phosphate + Acetaldehyde (R01066, EC 4.1.2.4). Catalysed by deoxyribose-phosphate aldolase: deoC (QAZ22_02105).
- 2-Deoxy-D-ribose 5-phosphate <=> Deoxyribose. 2-Deoxy-D-ribose 5-phosphate + ADP <=> Deoxyribose + ATP (R02750, EC 2.7.1.15). Catalysed by ribokinase: QAZ22_10540.
- 3-Oxoacyl-[acyl-carrier protein] <=> (3R)-3-Hydroxyacyl-[acyl-carrier protein]. (3R)-3-Hydroxyacyl-[acyl-carrier protein] + NADP+ <=> 3-Oxoacyl-[acyl-carrier protein] + NADPH + H+ (R02767, EC 1.1.1.100). Catalysed by 3-oxoacyl-[acyl-carrier protein] reductase: QAZ22_12150, QAZ22_19090, QAZ22_30305.
- (3R)-3-Hydroxyacyl-[acyl-carrier protein] <=> trans-2,3-Dehydroacyl-[acyl-carrier protein]. (3R)-3-Hydroxyacyl-[acyl-carrier protein] <=> trans-2,3-Dehydroacyl-[acyl-carrier protein] + H2O (R10208, EC 4.2.1.59). Catalysed by 3-hydroxyacyl-[acyl-carrier protein] dehydratase / trans-2-decenoyl-[acyl-carrier protein] isomerase: fabA; 3-hydroxyacyl-[acyl-carrier-protein] dehydratase: fabZ.
- UDP-N-acetylmuramoyl-L-alanine <=> UDP-N-acetylmuramoyl-L-alanyl-D-glutamate. ATP + UDP-N-acetylmuramoyl-L-alanine + D-Glutamate <=> ADP + Orthophosphate + UDP-N-acetylmuramoyl-L-alanyl-D-glutamate (R02783, EC 6.3.2.9). Catalysed by UDP-N-acetylmuramoylalanine--D-glutamate ligase: murD (QAZ22_16335).
- UDPMurNAc(oyl-L-Ala-D-gamma-Glu-L-Lys-D-Ala-D-Ala) <=> MurAc(oyl-L-Ala-D-gamma-Glu-L-Lys-D-Ala-D-Ala)-diphospho-undecaprenol. UDPMurNAc(oyl-L-Ala-D-gamma-Glu-L-Lys-D-Ala-D-Ala) + di-trans,poly-cis-Undecaprenyl phosphate <=> UMP + MurAc(oyl-L-Ala-D-gamma-Glu-L-Lys-D-Ala-D-Ala)-diphospho-undecaprenol (R05629, EC 2.7.8.13). Catalysed by phospho-N-acetylmuramoyl-pentapeptide-transferase: mraY.
- MurAc(oyl-L-Ala-D-gamma-Glu-L-Lys-D-Ala-D-Ala)-diphospho-undecaprenol <=> Undecaprenyl-diphospho-N-acetylmuramoyl-(N-acetylglucosamine)-L-alanyl-gamma-D-glutamyl-L-lysyl-D-alanyl-D-alanine. MurAc(oyl-L-Ala-D-gamma-Glu-L-Lys-D-Ala-D-Ala)-diphospho-undecaprenol + UDP-N-acetyl-alpha-D-glucosamine <=> Undecaprenyl-diphospho-N-acetylmuramoyl-(N-acetylglucosamine)-L-alanyl-gamma-D-glutamyl-L-lysyl-D-alanyl-D-alanine + UDP (R05662, EC 2.4.1.227). Catalysed by UDP-N-acetylglucosamine--N-acetylmuramyl-(pentapeptide) pyrophosphoryl-undecaprenol N-acetylglucosamine transferase: murG.
- XTP <=> Xanthosine 5'-phosphate. XTP + H2O <=> Xanthosine 5'-phosphate + Diphosphate (R02720, EC 3.6.1.66). Catalysed by XTP/dITP diphosphohydrolase: rdgB.
- 5-Hydroxyindoleacetaldehyde <=> Serotonin. Serotonin + H2O + Oxygen <=> 5-Hydroxyindoleacetaldehyde + Ammonia + Hydrogen peroxide (R02908, EC 1.4.3.4). Catalysed by monoamine oxidase: QAZ22_08810.
- Pantetheine <=> Pantetheine 4'-phosphate. ATP + Pantetheine <=> ADP + Pantetheine 4'-phosphate (R02971, EC 2.7.1.33). Catalysed by type I pantothenate kinase: coaA.
- UDP-N-acetylmuramoyl-L-alanine <=> UDP-N-acetylmuramate. ATP + UDP-N-acetylmuramate + L-Alanine <=> ADP + Orthophosphate + UDP-N-acetylmuramoyl-L-alanine (R03193, EC 6.3.2.8). Catalysed by UDP-N-acetylmuramate--alanine ligase: murC (QAZ22_16350).
- 4-Trimethylammoniobutanal <=> 4-Trimethylammoniobutanoate. 4-Trimethylammoniobutanal + NAD+ + H2O <=> 4-Trimethylammoniobutanoate + NADH + H+ (R03283, EC 1.2.1.3). Catalysed by aldehyde dehydrogenase (NAD+): QAZ22_22800.
- 3-Carboxy-cis,cis-muconate <=> 3,4-Dihydroxybenzoate. 3,4-Dihydroxybenzoate + Oxygen <=> 3-Carboxy-cis,cis-muconate (R01631, EC 1.13.11.3). Catalysed by protocatechuate 3,4-dioxygenase, alpha subunit: pcaG (QAZ22_15695); protocatechuate 3,4-dioxygenase, beta subunit: pcaH (QAZ22_15690).
- 2',3'-Cyclic AMP <=> 3'-AMP. 2',3'-Cyclic AMP + H2O <=> 3'-AMP (R03537, EC 3.1.4.16). Catalysed by 2',3'-cyclic-nucleotide 2'-phosphodiesterase / 3'-nucleotidase: QAZ22_21075.
- 3'-AMP <=> Adenosine. 3'-AMP + H2O <=> Adenosine + Orthophosphate (R01562, EC 3.1.3.6). Catalysed by 2',3'-cyclic-nucleotide 2'-phosphodiesterase / 3'-nucleotidase: QAZ22_21075; 5'/3'-nucleotidase: surE.
- 2',3'-Cyclic UMP <=> 3'-UMP. 2',3'-Cyclic UMP + H2O <=> 3'-UMP (R03538, EC 3.1.4.16). Catalysed by 2',3'-cyclic-nucleotide 2'-phosphodiesterase / 3'-nucleotidase: QAZ22_21075.
- 3'-UMP <=> Uridine. 3'-UMP + H2O <=> Uridine + Orthophosphate (R01877, EC 3.1.3.6). Catalysed by 2',3'-cyclic-nucleotide 2'-phosphodiesterase / 3'-nucleotidase: QAZ22_21075; 5'/3'-nucleotidase: surE.
- Carbamate <=> Carbamoyl phosphate. ATP + Carbamate <=> ADP + Carbamoyl phosphate (R01395, EC 6.3.5.5). Catalysed by carbamoyl-phosphate synthase large subunit: carB; carbamoyl-phosphate synthase small subunit: carA.
- D-Allose <=> D-Allose 6-phosphate. ATP + D-Allose <=> ADP + D-Allose 6-phosphate (R03576, EC 2.7.1.55). Catalysed by allose kinase: QAZ22_30220.
- L-Selenocysteine <=> L-Alanine + Hydrogen selenide. L-Selenocysteine + Reduced acceptor <=> Hydrogen selenide + L-Alanine + Acceptor (R03599, EC 4.4.1.16). Catalysed by cysteine desulfurase / selenocysteine lyase: QAZ22_19245.
- Hydrogen selenide <=> Selenophosphoric acid. ATP + Hydrogen selenide + H2O <=> AMP + Selenophosphoric acid + Orthophosphate (R03595, EC 2.7.9.3). Catalysed by selenide, water dikinase: selD (QAZ22_31455).
- Selenophosphoric acid <=> L-Selenocysteinyl-tRNA(Sec). L-Seryl-tRNA(Sec) + Selenophosphoric acid <=> L-Selenocysteinyl-tRNA(Sec) + Orthophosphate (R08219, EC 2.9.1.1). Catalysed by L-seryl-tRNA(Ser) seleniumtransferase: selA (QAZ22_31430).
- 2-Dehydro-3-deoxy-L-fuconate <=> L-Fuconate. L-Fuconate <=> 2-Dehydro-3-deoxy-L-fuconate + H2O (R03688, EC 4.2.1.68). Catalysed by L-fuconate dehydratase: QAZ22_12230.
- Aminoacetone <=> Methylglyoxal. Aminoacetone + H2O + Oxygen <=> Methylglyoxal + Ammonia + Hydrogen peroxide (R02529, EC 1.4.3.4). Catalysed by monoamine oxidase: QAZ22_08810.
- Glutaminyl-tRNA <=> L-Glutamyl-tRNA(Gln). Glutaminyl-tRNA + L-Glutamate + Orthophosphate + ADP <=> L-Glutamyl-tRNA(Gln) + L-Glutamine + ATP + H2O (R03905, EC 6.3.5.7). Catalysed by aspartyl-tRNA(Asn)/glutamyl-tRNA(Gln) amidotransferase subunit B: gatB (QAZ22_21755); aspartyl-tRNA(Asn)/glutamyl-tRNA(Gln) amidotransferase subunit C: gatC (QAZ22_20215).
- 2',3'-Cyclic CMP <=> 3'-CMP. 2',3'-Cyclic CMP + H2O <=> 3'-CMP (R03929, EC 3.1.4.16). Catalysed by 2',3'-cyclic-nucleotide 2'-phosphodiesterase / 3'-nucleotidase: QAZ22_21075.
- 3'-CMP <=> Cytidine. 3'-CMP + H2O <=> Cytidine + Orthophosphate (R02370, EC 3.1.3.6). Catalysed by 2',3'-cyclic-nucleotide 2'-phosphodiesterase / 3'-nucleotidase: QAZ22_21075; 5'/3'-nucleotidase: surE.
- Phenylpropanoate <=> cis-3-(Carboxy-ethyl)-3,5-cyclo-hexadiene-1,2-diol. Phenylpropanoate + Oxygen + NADH + H+ <=> cis-3-(Carboxy-ethyl)-3,5-cyclo-hexadiene-1,2-diol + NAD+ (R06782, EC 1.14.12.19). Catalysed by 3-phenylpropionate/trans-cinnamate dioxygenase ferredoxin component: QAZ22_02640, QAZ22_15775.
- 5-Hydroxyindoleacetaldehyde <=> 5-Hydroxyindoleacetate. 5-Hydroxyindoleacetaldehyde + NAD+ + H2O <=> 5-Hydroxyindoleacetate + H+ + NADH (R04903, EC 1.2.1.3). Catalysed by aldehyde dehydrogenase (NAD+): QAZ22_22800.
- 5-Hydroxykynurenamine <=> 4,6-Dihydroxyquinoline. 5-Hydroxykynurenamine + H2O + Oxygen <=> 4,6-Dihydroxyquinoline + Ammonia + Hydrogen peroxide + H2O (R04908, EC 1.4.3.4). Catalysed by monoamine oxidase: QAZ22_08810.
- 5-Hydroxykynurenamine <=> 5-Hydroxykynurenine. 5-Hydroxykynurenamine + CO2 <=> 5-Hydroxykynurenine (R04909, EC 4.1.1.28). Catalysed by aromatic-L-amino-acid/L-tryptophan decarboxylase: QAZ22_12770, QAZ22_20095.
- Se-Methyl-L-selenocysteine <=> Methaneselenol. Se-Methyl-L-selenocysteine + H2O <=> Pyruvate + Ammonia + Methaneselenol (R09366, EC 4.4.1.1). Catalysed by cystathionine gamma-lyase: QAZ22_03965, QAZ22_16295.
- L-Selenomethionine <=> Methaneselenol. L-Selenomethionine + H2O <=> Methaneselenol + Ammonia + 2-Oxobutanoate (R04770, EC 4.4.1.1). Catalysed by cystathionine gamma-lyase: QAZ22_03965, QAZ22_16295.
- L-Selenomethionine <=> Selenomethionyl-tRNA(Met). ATP + L-Selenomethionine + tRNA(Met) <=> AMP + Diphosphate + Selenomethionyl-tRNA(Met) (R04773, EC 6.1.1.10). Catalysed by methionyl-tRNA synthetase: metG (QAZ22_21310).
- 2',3'-Cyclic GMP <=> Guanosine 3'-phosphate. 2',3'-Cyclic GMP + H2O <=> Guanosine 3'-phosphate (R05135, EC 3.1.4.16). Catalysed by 2',3'-cyclic-nucleotide 2'-phosphodiesterase / 3'-nucleotidase: QAZ22_21075.
- Guanosine 3'-phosphate <=> Guanosine. Guanosine 3'-phosphate + H2O <=> Guanosine + Orthophosphate (R02148, EC 3.1.3.6). Catalysed by 2',3'-cyclic-nucleotide 2'-phosphodiesterase / 3'-nucleotidase: QAZ22_21075; 5'/3'-nucleotidase: surE.
- trans-3-Chloroacrylic acid <=> trans-3-Chloroallyl aldehyde. trans-3-Chloroallyl aldehyde + H2O <=> trans-3-Chloroacrylic acid + 2 H+ (R05237, EC 1.2.1.3). Catalysed by aldehyde dehydrogenase (NAD+): QAZ22_22800.
- trans-3-Chloroallyl aldehyde <=> trans-3-Chloro-2-propene-1-ol. trans-3-Chloro-2-propene-1-ol + NAD+ <=> trans-3-Chloroallyl aldehyde + NADH + H+ (R05233, EC 1.1.1.1). Catalysed by alcohol dehydrogenase, propanol-preferring: QAZ22_11115.
- cis-3-Chloroacrylic acid <=> cis-3-Chloroallyl aldehyde. cis-3-Chloroallyl aldehyde + H2O <=> cis-3-Chloroacrylic acid + 2 H+ (R05238, EC 1.2.1.3). Catalysed by aldehyde dehydrogenase (NAD+): QAZ22_22800.
- cis-3-Chloroallyl aldehyde <=> cis-3-Chloro-2-propene-1-ol. cis-3-Chloro-2-propene-1-ol + NAD+ <=> cis-3-Chloroallyl aldehyde + NADH + H+ (R05234, EC 1.1.1.1). Catalysed by alcohol dehydrogenase, propanol-preferring: QAZ22_11115.
- Chloroacetic acid <=> Chloroacetaldehyde. Chloroacetaldehyde + NAD+ + H2O <=> Chloroacetic acid + NADH + H+ (R05286, EC 1.2.1.3). Catalysed by aldehyde dehydrogenase (NAD+): QAZ22_22800.
- 4-Chlorocatechol <=> 5-Chloro-2-hydroxymuconic semialdehyde. 4-Chlorocatechol + Oxygen <=> 5-Chloro-2-hydroxymuconic semialdehyde (R05406, EC 1.13.11.2). Catalysed by catechol 2,3-dioxygenase: QAZ22_19440.
- Hydroxyatrazine <=> N-Isopropylammelide. Hydroxyatrazine + H2O <=> N-Isopropylammelide + Ethylamine (R05559, EC 3.5.4.43). Catalysed by hydroxydechloroatrazine ethylaminohydrolase: QAZ22_31215.
- 1D-chiro-Inositol <=> 1-Keto-D-chiro-inositol. 1D-chiro-Inositol + NAD+ <=> 1-Keto-D-chiro-inositol + NADH + H+ (R09951, EC 1.1.1.369). Catalysed by myo-inositol 2-dehydrogenase / D-chiro-inositol 1-dehydrogenase: iolG.
- gamma-L-Glutamyl-L-2-aminobutyrate <=> Ophthalmate. ATP + gamma-L-Glutamyl-L-2-aminobutyrate + Glycine <=> ADP + Orthophosphate + Ophthalmate (R10994, EC 6.3.2.3). Catalysed by glutathione synthase: gshB.
- Acyl-[acyl-carrier protein] <=> Acyl phosphate. Acyl-[acyl-carrier protein] + Orthophosphate <=> Acyl phosphate + Acyl-carrier protein (R12240, EC 2.3.1.274). Catalysed by phosphate acyltransferase: plsX (QAZ22_22050).
- Magnesium protoporphyrin monomethyl ester + S-Adenosyl-L-methionine + H2O <=> 13(1)-Hydroxy-magnesium-protoporphyrin IX 13-monomethyl ester + 5'-Deoxyadenosine + L-Methionine (R06268, EC 1.21.98.3). Catalysed by anaerobic magnesium-protoporphyrin IX monomethyl ester cyclase: bchE (QAZ22_03255).
- 13(1)-Hydroxy-magnesium-protoporphyrin IX 13-monomethyl ester + S-Adenosyl-L-methionine <=> 13(1)-Oxo-magnesium-protoporphyrin IX 13-monomethyl ester + 5'-Deoxyadenosine + L-Methionine (R06269, EC 1.21.98.3). Catalysed by anaerobic magnesium-protoporphyrin IX monomethyl ester cyclase: bchE.
- 13(1)-Oxo-magnesium-protoporphyrin IX 13-monomethyl ester + S-Adenosyl-L-methionine <=> Divinylprotochlorophyllide + 5'-Deoxyadenosine + L-Methionine (R06270, EC 1.21.98.3). Catalysed by anaerobic magnesium-protoporphyrin IX monomethyl ester cyclase: bchE.

Other genes on the map:
- ccoN (QAZ22_07440): cytochrome c oxidase cbb3-type subunit I [K00404; EC 7.1.1.9]
- ccoN (QAZ22_11045): cytochrome c oxidase cbb3-type subunit I [K00404; EC 7.1.1.9]
- ccoO (QAZ22_07445): cytochrome c oxidase cbb3-type subunit II [K00405]
- ccoO (QAZ22_11040): cytochrome c oxidase cbb3-type subunit II [K00405]
- petA (QAZ22_12910): ubiquinol-cytochrome c reductase iron-sulfur subunit [K00411; EC 7.1.1.8]
- atpA (QAZ22_05540): F-type H+/Na+-transporting ATPase subunit alpha [K02111; EC 7.1.2.2, 7.2.2.1]
- atpD (QAZ22_05550): F-type H+/Na+-transporting ATPase subunit beta [K02112; EC 7.1.2.2, 7.2.2.1]
- QAZ22_28570: cytochrome c oxidase assembly protein [K02258]
- ctaD (QAZ22_14675): cytochrome c oxidase subunit I [K02274; EC 7.1.1.9]
- ctaD (QAZ22_18215): cytochrome c oxidase subunit I [K02274; EC 7.1.1.9]
- ctaD (QAZ22_27630): cytochrome c oxidase subunit I [K02274; EC 7.1.1.9]
- ctaD (QAZ22_28585): cytochrome c oxidase subunit I [K02274; EC 7.1.1.9]
- coxB (QAZ22_28590): cytochrome c oxidase subunit II [K02275; EC 7.1.1.9]
- QAZ22_18205: heme-copper oxidase subunit III family protein [K02276; EC 7.1.1.9]
- cyoD (QAZ22_23885): cytochrome o ubiquinol oxidase subunit IV [K02300]
- waaF (QAZ22_13295): lipopolysaccharide heptosyltransferase II [K02843; EC 2.4.99.24]
- waaF (QAZ22_20990): lipopolysaccharide heptosyltransferase II [K02843; EC 2.4.99.24]
- pbpC (QAZ22_15960): penicillin-binding protein 1C [K05367; EC 2.4.99.28]

Modules complete in this genome:
- Valine/isoleucine biosynthesis, pyruvate => valine / 2-oxobutanoate => isoleucine (M00019)
- Cysteine biosynthesis, serine => cysteine (M00021)
- Shikimate pathway, phosphoenolpyruvate + erythrose-4P => chorismate (M00022)
- Tryptophan biosynthesis, chorismate => tryptophan (M00023)
- Histidine biosynthesis, PRPP => histidine (M00026)
- Ornithine biosynthesis, glutamate => ornithine (M00028)
- Pyrimidine degradation, uracil => beta-alanine, thymine => 3-aminoisobutanoate (M00046)
- De novo purine biosynthesis, PRPP + glutamine => IMP (M00048)
- Adenine ribonucleotide biosynthesis, IMP => ADP,ATP (M00049)
- Pyrimidine ribonucleotide biosynthesis, UMP => UDP/UTP,CDP/CTP (M00052)
- Cytochrome c oxidase, cbb3-type (M00156)
- Polyamine biosynthesis, arginine => ornithine => putrescine (M00134)
- beta-Oxidation, acyl-CoA synthesis (M00086)
- ADP-LDmanHep biosynthesis, sedoheptulose-7P => ADP-LDmanHep (M00064)
- Cysteine biosynthesis, homocysteine + serine => cysteine (M00338)
- Histidine degradation, histidine => N-formiminoglutamate => glutamate (M00045)
- NADH:quinone oxidoreductase, prokaryotes (M00144)
- Succinate dehydrogenase, prokaryotes (M00149)
- Citrate cycle, first carbon oxidation, oxaloacetate => 2-oxoglutarate (M00010)
- Citrate cycle, second carbon oxidation, 2-oxoglutarate => oxaloacetate (M00011)
- Glyoxylate cycle (M00012)
- Glycolysis, core module involving three-carbon compounds (M00002)
- Gluconeogenesis, oxaloacetate => fructose-6P (M00003)
- Pentose phosphate pathway, oxidative phase, glucose-6P => ribulose-5P (M00006)
- Glycolysis (Embden-Meyerhof pathway), glucose => pyruvate (M00001)
- Pantothenate biosynthesis, valine/L-aspartate => pantothenate (M00119)
- Pentose phosphate pathway, non-oxidative phase, fructose-6P => ribose-5P (M00007)
- Entner-Doudoroff pathway, glucose-6P => glyceraldehyde-3P + pyruvate (M00008)
- Proline biosynthesis, glutamate => proline (M00015)
- Lysine biosynthesis, succinyl-DAP pathway, aspartate => lysine (M00016)
- Coenzyme A biosynthesis, pantothenate => CoA (M00120)
- Biotin biosynthesis, pimeloyl-ACP/CoA => biotin (M00123)
- Cytochrome bc1 complex respiratory unit (M00151)
- Cytochrome c oxidase, prokaryotes (M00155)
- UDP-Glc biosynthesis, Glc => UDP-Glc (M00549)
- Galactonate degradation, De Ley-Doudoroff pathway, galactonate => glycerate-3P (M00552)
- Betaine biosynthesis, choline => betaine (M00555)
- Glycine cleavage system (M00621)
- Assimilatory nitrate reduction, nitrate => ammonia (M00531)
- Isoleucine biosynthesis, threonine => 2-oxobutanoate => isoleucine (M00570)
- F-type ATPase, prokaryotes and chloroplasts (M00157)
- Leucine biosynthesis, 2-oxoisovalerate => 2-oxoisocaproate (M00432)
- Fatty acid biosynthesis, elongation (M00083)
- Arginine biosynthesis, ornithine => arginine (M00844)
- dTDP-L-Rha biosynthesis, Glc-1P => dTDP-L-Rha (M00793)
- Glycogen biosynthesis, glucose-1P => glycogen/starch (M00854)
- Lipoic acid biosynthesis, plants and bacteria, octanoyl-ACP => dihydrolipoyl-E2/H (M00881)
- Proline degradation, proline => glutamate (M00970)
- UDP-GlcNAc biosynthesis, prokaryotes, Fru-6P => UDP-GlcNAc (M00909)
- UDP-MurNAc biosynthesis, Fru-6P => UDP-MurNAc (M00995)
- PreQ1 biosynthesis, GTP => 7-Aminomethyl-7-deazaguanine (M00988)
- UDP-Xyl/L-Ara biosynthesis, UDP-Glc => UDP-Xyl => UDP-L-Ala (M00997)
- UDP-GlcA/GalA biosynthesis, UDP-Glc => UDP-GlcA => UDP-GalA (M00999)
